Nucleotide metabolism - Sceloporus undulatus (fence lizard)
KEGG pathway sund01232
Organism: Sceloporus undulatus (fence lizard) (Eukaryotes > Animals > Reptiles > Squamata)
Derived from the reference map by orthology, which does not show that the pathway is active here.
Class: Pathway map

## Deoxyribonucleotide biosynthesis, ADP/GDP/CDP/UDP => dATP/dGTP/dCTP/dUTP (module M00053, complete in this genome)
(1) ADP => dADP. dADP + Thioredoxin disulfide + H2O <=> Thioredoxin + ADP (R02017, EC 1.17.4.1). Catalysed by ribonucleoside-diphosphate reductase subunit M1: RRM1 (121926978); ribonucleoside-diphosphate reductase subunit M2: RRM2 (121927931), RRM2B (121928160).
(2) dADP <=> dATP. ATP + dADP <=> ADP + dATP (R01137, EC 2.7.4.6). Catalysed by nucleoside-diphosphate kinase: NME3 (121914210), NME4 (121914795), 121922737, NME1 (121922738), 121925237, 121932283, 121934784; adenylate/nucleoside-diphosphate kinase: AK9 (121923621).
(3) New starting compound: GDP => dGDP. dGDP + Thioredoxin disulfide + H2O <=> GDP + Thioredoxin (R02019, EC 1.17.4.1). Catalysed by ribonucleoside-diphosphate reductase subunit M1: RRM1; ribonucleoside-diphosphate reductase subunit M2: RRM2, RRM2B.
(4) dGDP <=> dGTP. ATP + dGDP <=> ADP + dGTP (R01857, EC 2.7.4.6). Catalysed by nucleoside-diphosphate kinase: NME3, NME4, 121922737, NME1, 121925237, 121932283, 121934784; adenylate/nucleoside-diphosphate kinase: AK9.
(5) New starting compound: CDP => dCDP. dCDP + Thioredoxin disulfide + H2O <=> Thioredoxin + CDP (R02024, EC 1.17.4.1). Catalysed by ribonucleoside-diphosphate reductase subunit M1: RRM1; ribonucleoside-diphosphate reductase subunit M2: RRM2, RRM2B.
(6) dCDP <=> dCTP. ATP + dCDP <=> ADP + dCTP (R02326, EC 2.7.4.6). Catalysed by nucleoside-diphosphate kinase: NME3, NME4, 121922737, NME1, 121925237, 121932283, 121934784; adenylate/nucleoside-diphosphate kinase: AK9.
(7) New starting compound: UDP <=> dUDP. dUDP + Thioredoxin disulfide + H2O <=> Thioredoxin + UDP (R02018, EC 1.17.4.1). Catalysed by ribonucleoside-diphosphate reductase subunit M1: RRM1; ribonucleoside-diphosphate reductase subunit M2: RRM2, RRM2B.
(8) dUDP <=> dUTP. ATP + dUDP <=> ADP + dUTP (R02331, EC 2.7.4.6). Catalysed by nucleoside-diphosphate kinase: NME3, NME4, 121922737, NME1, 121925237, 121932283, 121934784; adenylate/nucleoside-diphosphate kinase: AK9.

## Adenine ribonucleotide degradation, AMP => Urate (module M00958, complete in this genome)
(1) AMP => IMP. AMP + H2O <=> IMP + Ammonia (R00181, EC 3.5.4.6). Catalysed by AMP deaminase: AMPD3 (121927868), AMPD2 (121928272), AMPD1 (121929624).
(2) IMP => Inosine. IMP + H2O <=> Inosine + Orthophosphate (R01126, EC 3.1.3.5). Catalysed by 5'-nucleotidase: NT5M (121914865), NT5C1A (121916291), 121919950, NT5C (121920751), NT5C2 (121926179), NT5DC4 (121932681), 121936994; 5'-nucleotidase: 121917351, 121917454.
(3) From the substrate of step 1: AMP => Adenosine. AMP + H2O <=> Adenosine + Orthophosphate (R00183, EC 3.1.3.5). Catalysed by 5'-nucleotidase: NT5M, NT5C1A, 121919950, NT5C, NT5C2, NT5DC4, 121936994; 5'-nucleotidase: 121917351, 121917454.
(4) Adenosine => Inosine. Adenosine + H2O <=> Inosine + Ammonia (R01560, EC 3.5.4.4). Catalysed by adenosine deaminase: ADA (121928168); purine-nucleoside/S-methyl-5'-thioadenosine phosphorylase / adenosine deaminase: LACC1 (121927016); adenosine deaminase CECR1: ADA2 (121932034).
(5) Inosine <=> Hypoxanthine. Inosine + Orthophosphate <=> Hypoxanthine + alpha-D-Ribose 1-phosphate (R01863, EC 2.4.2.1). Catalysed by purine-nucleoside/S-methyl-5'-thioadenosine phosphorylase / adenosine deaminase: LACC1.
(6) Hypoxanthine => Xanthine. Hypoxanthine + NAD+ + H2O <=> Xanthine + NADH + H+ (R01768, EC 1.17.1.4). Catalysed by xanthine dehydrogenase/oxidase: XDH (121924204). Alternatively: Hypoxanthine + Oxygen + H2O <=> Xanthine + Hydrogen peroxide (R01769, EC 1.17.3.2). Catalysed by xanthine dehydrogenase/oxidase: XDH.
(7) Xanthine => Urate. Xanthine + NAD+ + H2O <=> Urate + NADH + H+ (R02103, EC 1.17.1.4). Catalysed by xanthine dehydrogenase/oxidase: XDH. Alternatively: Xanthine + H2O + Oxygen <=> Urate + Hydrogen peroxide (R02107, EC 1.17.3.2). Catalysed by xanthine dehydrogenase/oxidase: XDH.

## Pyrimidine deoxyribonucleotide biosynthesis, UDP => dTTP (module M00938, complete in this genome)
(1) UDP <=> dUDP. Reaction R02018 (RRM1, RRM2, RRM2B), as in step 7 of module M00053.
(2) dUDP <=> dUTP. Reaction R02331 (NME3, NME4, 121922737, NME1, 121925237, 121932283, 121934784, AK9), as in step 8 of module M00053.
(3) dUTP => dUMP. dUTP + H2O <=> dUMP + Diphosphate (R02100, EC 3.6.1.23). Catalysed by dUTP diphosphatase: DUT (121934516).
(4) dUMP => dTMP. dUMP + 5,10-Methylenetetrahydrofolate <=> Dihydrofolate + dTMP (R02101, EC 2.1.1.45). Catalysed by thymidylate synthase: 121917285, 121917333.
(5) dTMP => dTDP. ATP + dTMP <=> ADP + dTDP (R02094, EC 2.7.4.9). Catalysed by dTMP kinase: DTYMK (121925760).
(6) dTDP <=> dTTP. ATP + dTDP <=> ADP + dTTP (R02093, EC 2.7.4.6). Catalysed by nucleoside-diphosphate kinase: NME3, NME4, 121922737, NME1, 121925237, 121932283, 121934784; adenylate/nucleoside-diphosphate kinase: AK9.

## Adenine ribonucleotide biosynthesis, IMP => ADP,ATP (module M00049, complete in this genome)
(1) IMP => N6-(1,2-Dicarboxyethyl)-AMP. GTP + IMP + L-Aspartate <=> GDP + Orthophosphate + N6-(1,2-Dicarboxyethyl)-AMP (R01135, EC 6.3.4.4). Catalysed by adenylosuccinate synthase: ADSS2 (121914518), ADSS1 (121931297).
(2) N6-(1,2-Dicarboxyethyl)-AMP => AMP. N6-(1,2-Dicarboxyethyl)-AMP <=> Fumarate + AMP (R01083, EC 4.3.2.2). Catalysed by adenylosuccinate lyase: ADSL (121930726).
(3) AMP <=> ADP. ATP + AMP <=> 2 ADP (R00127, EC 2.7.4.3). Catalysed by adenylate kinase: AK7 (121919885), 121930331, AK1 (121936532), AK8 (121937128); adenylate kinase: AK6 (121921713); adenylate/nucleoside-diphosphate kinase: AK9. Alternatively: Nucleoside triphosphate + AMP <=> NDP + ADP (R00333, EC 2.7.4.10). Catalysed by nucleoside-triphosphate--adenylate kinase: AK3 (121923671).
(4) ADP <=> ATP. ATP + NDP <=> ADP + Nucleoside triphosphate (R00331, EC 2.7.4.6). Catalysed by nucleoside-diphosphate kinase: NME3, NME4, 121922737, NME1, 121925237, 121932283, 121934784; adenylate/nucleoside-diphosphate kinase: AK9.

## Guanine ribonucleotide biosynthesis, IMP => GDP,GTP (module M00050, complete in this genome)
(1) IMP => Xanthosine 5'-phosphate. IMP + NAD+ + H2O <=> Xanthosine 5'-phosphate + NADH + H+ (R01130, EC 1.1.1.205). Catalysed by IMP dehydrogenase: IMPDH2 (121922251), IMPDH1 (121931225).
(2) Xanthosine 5'-phosphate => GMP. ATP + Xanthosine 5'-phosphate + Ammonia <=> AMP + Diphosphate + GMP (R01230, EC 6.3.5.2). Catalysed by GMP synthase (glutamine-hydrolysing): GMPS (121925615). Alternatively: ATP + Xanthosine 5'-phosphate + L-Glutamine + H2O <=> AMP + Diphosphate + GMP + L-Glutamate (R01231, EC 6.3.5.2). Catalysed by GMP synthase (glutamine-hydrolysing): GMPS.
(3) GMP <=> GDP. ATP + GMP <=> ADP + GDP (R00332, EC 2.7.4.8). Catalysed by guanylate kinase: GUK1 (121935587).
(4) GDP <=> GTP. ATP + GDP <=> ADP + GTP (R00330, EC 2.7.4.6). Catalysed by nucleoside-diphosphate kinase: NME3, NME4, 121922737, NME1, 121925237, 121932283, 121934784; adenylate/nucleoside-diphosphate kinase: AK9.

## Pyrimidine ribonucleotide biosynthesis, UMP => UDP/UTP,CDP/CTP (module M00052, complete in this genome)
(1) UMP <=> UDP. ATP + UMP <=> ADP + UDP (R00158, EC 2.7.4.14). Catalysed by UMP-CMP kinase: CMPK1 (121929494).
(2) UDP <=> UTP. ATP + UDP <=> ADP + UTP (R00156, EC 2.7.4.6). Catalysed by nucleoside-diphosphate kinase: NME3, NME4, 121922737, NME1, 121925237, 121932283, 121934784; adenylate/nucleoside-diphosphate kinase: AK9.
(3) UTP => CTP. ATP + UTP + Ammonia <=> ADP + Orthophosphate + CTP (R00571, EC 6.3.4.2). Catalysed by CTP synthase: 121916177, CTPS2 (121925158). Alternatively: ATP + UTP + L-Glutamine + H2O <=> ADP + Orthophosphate + CTP + L-Glutamate (R00573, EC 6.3.4.2). Catalysed by CTP synthase: 121916177, CTPS2.
(4) CTP <=> CDP. ATP + CDP <=> ADP + CTP (R00570, EC 2.7.4.6). Catalysed by nucleoside-diphosphate kinase: NME3, NME4, 121922737, NME1, 121925237, 121932283, 121934784; adenylate/nucleoside-diphosphate kinase: AK9.

## Guanine ribonucleotide degradation, GMP => Urate (module M00959, complete in this genome)
(1) GMP => Guanosine. GMP + H2O <=> Guanosine + Orthophosphate (R01227, EC 3.1.3.5). Catalysed by 5'-nucleotidase: NT5M, NT5C1A, 121919950, NT5C, NT5C2, NT5DC4, 121936994; 5'-nucleotidase: 121917351, 121917454.
(2) Guanosine <=> Guanine. Guanosine + Orthophosphate <=> Guanine + alpha-D-Ribose 1-phosphate (R02147, EC 2.4.2.1). Catalysed by purine-nucleoside/S-methyl-5'-thioadenosine phosphorylase / adenosine deaminase: LACC1.
(3) Guanine => Xanthine. Guanine + H2O <=> Xanthine + Ammonia (R01676, EC 3.5.4.3). Catalysed by guanine deaminase: GDA (121921294).
(4) Xanthine => Urate. Reaction R02103 (XDH), as in step 7 of module M00958. Alternatively: Reaction R02107 (XDH), as in step 7 of module M00958.

## Further reactions
* ADP => AMP. ADP + H2O <=> AMP + Orthophosphate (R00122, EC 3.6.1.5). Catalysed by apyrase: ENTPD1 (121926680), ENTPD3 (121935261), ENTPD8 (121936619).
* Adenine <=> AMP. AMP + Diphosphate <=> Adenine + 5-Phospho-alpha-D-ribose 1-diphosphate (R00190, EC 2.4.2.7). Catalysed by adenine phosphoribosyltransferase: APRT (121914960), 121928330.
* Hypoxanthine => IMP. IMP + Diphosphate <=> Hypoxanthine + 5-Phospho-alpha-D-ribose 1-diphosphate (R01132, EC 2.4.2.8). Catalysed by hypoxanthine phosphoribosyltransferase: 121914840, HPRT1 (121937103).
* GDP => GMP. GDP + H2O <=> GMP + Orthophosphate (R00328, EC 3.6.1.5, 3.6.1.6). Catalysed by apyrase: ENTPD1, ENTPD3, ENTPD8; ectonucleoside triphosphate diphosphohydrolase 5/6: ENTPD5 (121919229), 121921217, 121935147; soluble calcium-activated nucleotidase 1: CANT1 (121922789); ectonucleoside triphosphate diphosphohydrolase 4: ENTPD4 (121935050).
* GMP => IMP. IMP + Ammonia + NADP+ <=> GMP + NADPH + H+ (R01134, EC 1.7.1.7). Catalysed by GMP reductase: GMPR (121929591), GMPR2 (121934608).
* Deoxyguanosine => dGMP. ATP + Deoxyguanosine <=> ADP + dGMP (R01967, EC 2.7.1.113). Catalysed by deoxycitidine/deoxyadenosine/deoxyguanosine kinase: 121920929, DCK (121932116); deoxyguanosine kinase: DGUOK (121932620).
* dGMP => Deoxyguanosine. dGMP + H2O <=> Deoxyguanosine + Orthophosphate (R01968, EC 3.1.3.5, 3.1.3.89). Catalysed by 5'-nucleotidase: NT5M, NT5C1A, 121919950, NT5C, NT5C2, NT5DC4, 121936994; 5'-deoxynucleotidase: HDDC2 (121919602); 5'-nucleotidase: 121917351, 121917454.
* Guanine => GMP. GMP + Diphosphate <=> Guanine + 5-Phospho-alpha-D-ribose 1-diphosphate (R01229, EC 2.4.2.8). Catalysed by hypoxanthine phosphoribosyltransferase: 121914840, HPRT1.
* dGMP <=> dGDP. ATP + dGMP <=> ADP + dGDP (R02090, EC 2.7.4.8). Catalysed by guanylate kinase: GUK1.
* CDP => CMP. CDP + H2O <=> CMP + Orthophosphate (R00514, EC 3.6.1.5). Catalysed by apyrase: ENTPD1, ENTPD3, ENTPD8.
* UMP => Uridine. UMP + H2O <=> Uridine + Orthophosphate (R00963, EC 3.1.3.5). Catalysed by 5'-nucleotidase: NT5M, NT5C1A, 121919950, NT5C, NT5C2, NT5DC4, 121936994; 5'-nucleotidase: 121917351, 121917454.
* Uridine => UMP. ATP + Uridine <=> ADP + UMP (R00964, EC 2.7.1.48). Catalysed by uridine kinase: 121919936, UCKL1 (121928125), UCK2 (121929231), UCK1 (121937042).
* Uridine => UMP. GTP + Uridine <=> GDP + UMP (R00968, EC 2.7.1.48). Catalysed by uridine kinase: 121919936, UCKL1, UCK2, UCK1.
* Uridine <=> Uracil. Uridine + Orthophosphate <=> Uracil + alpha-D-Ribose 1-phosphate (R01876, EC 2.4.2.3). Catalysed by uridine phosphorylase: UPP2 (121933928).
* CMP => Cytidine. CMP + H2O <=> Cytidine + Orthophosphate (R00511, EC 3.1.3.5, 3.1.3.91). Catalysed by 5'-nucleotidase: NT5M, NT5C1A, 121919950, NT5C, NT5C2, NT5DC4, 121936994; 5'-nucleotidase: 121917351, 121917454; 7-methylguanosine nucleotidase: NT5C3A (121934150), NT5C3B (121934348).
* Cytidine => CMP. ATP + Cytidine <=> ADP + CMP (R00513, EC 2.7.1.48). Catalysed by uridine kinase: 121919936, UCKL1, UCK2, UCK1.
* CMP <=> CDP. ATP + CMP <=> ADP + CDP (R00512, EC 2.7.4.14). Catalysed by UMP-CMP kinase: CMPK1.
* Cytidine => CMP. GTP + Cytidine <=> GDP + CMP (R00517, EC 2.7.1.48). Catalysed by uridine kinase: 121919936, UCKL1, UCK2, UCK1.
* Cytidine => Uridine. Cytidine + H2O <=> Uridine + Ammonia (R01878, EC 3.5.4.5). Catalysed by cytidine deaminase: CDA (121936897).
* dCTP => dCMP. dCTP + H2O <=> dCMP + Diphosphate (R01668, EC 3.6.1.12). Catalysed by dCTP diphosphatase: DCTPP1 (121932764).
* dCMP => dUMP. dCMP + H2O <=> dUMP + Ammonia (R01663, EC 3.5.4.12). Catalysed by dCMP deaminase: DCTD (121932270).
* dUMP => dUDP. ATP + dUMP <=> ADP + dUDP (R02098, EC 2.7.4.9). Catalysed by dTMP kinase: DTYMK.
* dUMP => Deoxyuridine. dUMP + H2O <=> Deoxyuridine + Orthophosphate (R02102, EC 3.1.3.5, 3.1.3.89). Catalysed by 5'-nucleotidase: NT5M, NT5C1A, 121919950, NT5C, NT5C2, NT5DC4, 121936994; 5'-deoxynucleotidase: HDDC2; 5'-nucleotidase: 121917351, 121917454.
* Deoxyuridine => dUMP. ATP + Deoxyuridine <=> ADP + dUMP (R02099, EC 2.7.1.21). Catalysed by thymidine kinase: TK2 (121914281), TK1 (121922794).
* dCMP => Deoxycytidine. dCMP + H2O <=> Deoxycytidine + Orthophosphate (R01664, EC 3.1.3.5, 3.1.3.89). Catalysed by 5'-nucleotidase: NT5M, NT5C1A, 121919950, NT5C, NT5C2, NT5DC4, 121936994; 5'-deoxynucleotidase: HDDC2; 5'-nucleotidase: 121917351, 121917454.
* Deoxycytidine => dCMP. ATP + Deoxycytidine <=> ADP + dCMP (R01666, EC 2.7.1.74). Catalysed by deoxycitidine/deoxyadenosine/deoxyguanosine kinase: 121920929, DCK.
* dCMP <=> dCDP. ATP + dCMP <=> ADP + dCDP (R01665, EC 2.7.4.14). Catalysed by UMP-CMP kinase: CMPK1.
* Deoxycytidine => Deoxyuridine. Deoxycytidine + H2O <=> Deoxyuridine + Ammonia (R02485, EC 3.5.4.5). Catalysed by cytidine deaminase: CDA.
* dTMP => Thymidine. dTMP + H2O <=> Thymidine + Orthophosphate (R01569, EC 3.1.3.5, 3.1.3.89). Catalysed by 5'-nucleotidase: NT5M, NT5C1A, 121919950, NT5C, NT5C2, NT5DC4, 121936994; 5'-deoxynucleotidase: HDDC2; 5'-nucleotidase: 121917351, 121917454.
* Thymidine => dTMP. ATP + Thymidine <=> ADP + dTMP (R01567, EC 2.7.1.21). Catalysed by thymidine kinase: TK2, TK1.
* Thymidine <=> Thymine. Thymidine + Orthophosphate <=> Thymine + 2-Deoxy-D-ribose 1-phosphate (R01570, EC 2.4.2.4). Catalysed by thymidine phosphorylase: TYMP (121931851).
* dTDP => dTMP. dTDP + H2O <=> dTMP + Orthophosphate (R02092, EC 3.6.1.5). Catalysed by apyrase: ENTPD1, ENTPD3, ENTPD8.
* dTTP => dTDP. dTTP + H2O <=> dTDP + Orthophosphate (R02095, EC 3.6.1.5). Catalysed by apyrase: ENTPD1, ENTPD3, ENTPD8.
* dTTP => dTMP. dTTP + H2O <=> dTMP + Diphosphate (R11323, EC 3.6.1.9, 3.6.1.-). Catalysed by ectonucleotide pyrophosphatase/phosphodiesterase family member 1/3: ENPP1 (121920197), ENPP3 (121920206); putative bifunctional nucleoside triphosphate pyrophosphatase / methyltransferase: ASMTL (121926421).
* Adenosine <=> AMP. ATP + Adenosine <=> ADP + AMP (R00185, EC 2.7.1.20). Catalysed by adenosine kinase: ADK (121925872).
* Adenosine <=> Adenine. Adenosine + Orthophosphate <=> Adenine + alpha-D-Ribose 1-phosphate (R01561, EC 2.4.2.1). Catalysed by purine-nucleoside/S-methyl-5'-thioadenosine phosphorylase / adenosine deaminase: LACC1.
* Xanthine => Xanthosine 5'-phosphate. Xanthosine 5'-phosphate + Diphosphate <=> Xanthine + 5-Phospho-alpha-D-ribose 1-diphosphate (R02142, EC 2.4.2.8). Catalysed by hypoxanthine phosphoribosyltransferase: 121914840, HPRT1.
* Xanthosine 5'-phosphate => Xanthosine. Xanthosine 5'-phosphate + H2O <=> Xanthosine + Orthophosphate (R02719, EC 3.1.3.5). Catalysed by 5'-nucleotidase: NT5M, NT5C1A, 121919950, NT5C, NT5C2, NT5DC4, 121936994; 5'-nucleotidase: 121917351, 121917454.
* ATP => ADP. ATP + H2O <=> ADP + Orthophosphate (R00086, EC 3.6.1.15, 3.6.1.5, 3.6.1.-). Catalysed by adenosinetriphosphatase: ENTPD2 (121937049); apyrase: ENTPD1, ENTPD3, ENTPD8; nucleoside-triphosphatase: NTPCR (121919717).
* ATP => AMP. ATP + H2O <=> AMP + Diphosphate (R00087, EC 3.6.1.9). Catalysed by ectonucleotide pyrophosphatase/phosphodiesterase family member 1/3: ENPP1, ENPP3.
* GTP => GDP. GTP + H2O <=> GDP + Orthophosphate (R00335, EC 3.6.1.5). Catalysed by apyrase: ENTPD1, ENTPD3, ENTPD8.
* GTP => GMP. GTP + H2O <=> GMP + Diphosphate (R00426, EC 3.6.1.9). Catalysed by ectonucleotide pyrophosphatase/phosphodiesterase family member 1/3: ENPP1, ENPP3.
* UTP => UDP. UTP + H2O <=> UDP + Orthophosphate (R00159, EC 3.6.1.5). Catalysed by apyrase: ENTPD1, ENTPD3, ENTPD8.
* UTP => UMP. UTP + H2O <=> UMP + Diphosphate (R00662, EC 3.6.1.9, 3.6.1.-). Catalysed by ectonucleotide pyrophosphatase/phosphodiesterase family member 1/3: ENPP1, ENPP3; putative bifunctional nucleoside triphosphate pyrophosphatase / methyltransferase: ASMTL.
* CTP => CMP. CTP + H2O <=> CMP + Diphosphate (R00515, EC 3.6.1.9, 3.6.1.-). Catalysed by ectonucleotide pyrophosphatase/phosphodiesterase family member 1/3: ENPP1, ENPP3; putative bifunctional nucleoside triphosphate pyrophosphatase / methyltransferase: ASMTL.
* CTP => CDP. CTP + H2O <=> CDP + Orthophosphate (R00569, EC 3.6.1.5). Catalysed by apyrase: ENTPD1, ENTPD3, ENTPD8.
* XTP => Xanthosine 5'-phosphate. XTP + H2O <=> Xanthosine 5'-phosphate + Diphosphate (R02720, EC 3.6.1.66). Catalysed by XTP/dITP diphosphohydrolase: ITPA (121928184).
* dIDP <=> dITP. ATP + dIDP <=> ADP + dITP (R03530, EC 2.7.4.6). Catalysed by nucleoside-diphosphate kinase: NME3, NME4, 121922737, NME1, 121925237, 121932283, 121934784; adenylate/nucleoside-diphosphate kinase: AK9.
* dITP => 2'-Deoxyinosine 5'-phosphate. dITP + H2O <=> 2'-Deoxyinosine 5'-phosphate + Diphosphate (R03531, EC 3.6.1.66). Catalysed by XTP/dITP diphosphohydrolase: ITPA.
* 2'-Deoxyinosine 5'-phosphate => Deoxyinosine. 2'-Deoxyinosine 5'-phosphate + H2O <=> Deoxyinosine + Orthophosphate (R12958, EC 3.1.3.5, 3.1.3.89). Catalysed by 5'-nucleotidase: NT5M, NT5C1A, 121919950, NT5C, NT5C2, NT5DC4, 121936994; 5'-deoxynucleotidase: HDDC2; 5'-nucleotidase: 121917351, 121917454.
* dIDP => 2'-Deoxyinosine 5'-phosphate. dIDP + H2O <=> 2'-Deoxyinosine 5'-phosphate + Orthophosphate (R10235, EC 3.6.1.64). Catalysed by U8 snoRNA-decapping enzyme: 121924144.
* ITP => IDP. ITP + H2O <=> IDP + Orthophosphate (R00719, EC 3.6.1.5). Catalysed by apyrase: ENTPD1, ENTPD3, ENTPD8.
* IDP <=> ITP. ATP + IDP <=> ADP + ITP (R00722, EC 2.7.4.6). Catalysed by nucleoside-diphosphate kinase: NME3, NME4, 121922737, NME1, 121925237, 121932283, 121934784; adenylate/nucleoside-diphosphate kinase: AK9.
* IDP => IMP. IDP + H2O <=> IMP + Orthophosphate (R00961, EC 3.6.1.5, 3.6.1.6, 3.6.1.64). Catalysed by apyrase: ENTPD1, ENTPD3, ENTPD8; ectonucleoside triphosphate diphosphohydrolase 5/6: ENTPD5, 121921217, 121935147; soluble calcium-activated nucleotidase 1: CANT1; ectonucleoside triphosphate diphosphohydrolase 4: ENTPD4; U8 snoRNA-decapping enzyme: 121924144.
* dAMP <=> dADP. ATP + dAMP <=> ADP + dADP (R01547, EC 2.7.4.3). Catalysed by adenylate kinase: AK7, 121930331, AK1, AK8; adenylate kinase: AK6; adenylate/nucleoside-diphosphate kinase: AK9.
* dAMP => Deoxyadenosine. dAMP + H2O <=> Deoxyadenosine + Orthophosphate (R02088, EC 3.1.3.5, 3.1.3.89). Catalysed by 5'-nucleotidase: NT5M, NT5C1A, 121919950, NT5C, NT5C2, NT5DC4, 121936994; 5'-deoxynucleotidase: HDDC2; 5'-nucleotidase: 121917351, 121917454.
* Deoxyadenosine => dAMP. ATP + Deoxyadenosine <=> ADP + dAMP (R02089, EC 2.7.1.76). Catalysed by deoxycitidine/deoxyadenosine/deoxyguanosine kinase: 121920929, DCK.
* Deoxyadenosine => Deoxyinosine. Deoxyadenosine + H2O <=> Deoxyinosine + Ammonia (R02556, EC 3.5.4.4). Catalysed by adenosine deaminase: ADA; adenosine deaminase CECR1: ADA2.

## Modules complete in this genome
* Adenine ribonucleotide biosynthesis, IMP => ADP,ATP (M00049)
* Guanine ribonucleotide biosynthesis, IMP => GDP,GTP (M00050)
* Pyrimidine ribonucleotide biosynthesis, UMP => UDP/UTP,CDP/CTP (M00052)
* Deoxyribonucleotide biosynthesis, ADP/GDP/CDP/UDP => dATP/dGTP/dCTP/dUTP (M00053)
* Pyrimidine deoxyribonucleotide biosynthesis, UDP => dTTP (M00938)
* Guanine ribonucleotide degradation, GMP => Urate (M00959)
* Adenine ribonucleotide degradation, AMP => Urate (M00958)
